Murein Recycling in an organism or community that the file does not name
Subsystem of SRR9205563.asm1 (Gibbons-Lab/2021_microbiome_course_data), a genome-scale metabolic model of an organism or community that the file does not name. It holds 34 reactions and 17 genes.
The model file names no subsystems; reactions are grouped by the subsystem or pathway that their identifiers have in BiGG, VMH, KEGG or MetaCyc, so a group may be only a fragment of its pathway.

1. D-alanine-D-alanine dipeptidase (ALAALAD), EC 3.4.13.22
   D-Alanyl-D-alanine + H2O -> 2 D-Alanine  (cytosol)
   Genes: k141_121_39

2. L-alanyl-gamma-glutamate epimerase (ALAGLUE), EC 5.1.1.20
   L-alanine-D-glutamate <-> L-alanine-L-glutamate  (cytosol)

3. L-alanyl-gamma-L-glutamate peptidase (LALGP), EC 3.4.13.18
   L-alanine-L-glutamate + H2O -> L-Alanine + L-Glutamate  (cytosol)
   Genes: k141_14_12 or k141_9_41

4. Murein D,D-endopeptidase (murein5px4p) (periplasm) (MDDEP3pp)
   H2O + Two disacharide linked murein units, pentapeptide crosslinked tetrapeptide (A2pm->D-ala) (middle of chain) -> Two linked disacharide pentapeptide and tetrapeptide murein units (uncrosslinked, middle of chain)  (periplasm)
   Genes: k141_14_32 or k141_57_143 or k141_92_73

5. Murein D,D-endopeptidase (murein4px4px4p) (periplasm) (MDDEP4pp)
   H2O + Three disacharide linked murein units (tetrapeptide crosslinked tetrapeptide (A2pm->D-ala) & tetrapeptide corsslinked tetrapeptide (A2pm->D-ala)) (middle of chain) -> Three disacharide linked murein units (tetrapeptide crosslinked tetrapeptide (A2pm->D-ala), one uncrosslinked tetrapaptide) (middle of chain)  (periplasm)
   Genes: k141_14_32 or k141_57_143 or k141_92_73

6. Murein lytic transglycosylase (murein4px4p4p) (periplasm) (MLTGY4pp)
   Three disacharide linked murein units (tetrapeptide crosslinked tetrapeptide (A2pm->D-ala), one uncrosslinked tetrapaptide) (middle of chain) -> N-Acetyl-D-glucosamine(anhydrous)N-Acetylmuramyl-tetrapeptide + Two disacharide linked murein units, tetrapeptide corsslinked tetrapeptide (A2pm->D-ala) (middle of chain)  (periplasm)
   Genes: k141_14_29 or k141_18_41 or k141_61_81

7. N-Acetyl-D-glucosamine(anhydrous)N-Acetylmuramyl-tetrapeptide amidase (periplasm) (AGM4PApp)
   N-Acetyl-D-glucosamine(anhydrous)N-Acetylmuramyl-tetrapeptide + H2O -> L-alanine-D-glutamate-meso-2,6-diaminoheptanedioate-D-alanine + N-Acetyl-D-glucosamine(anhydrous)N-Acetylmuramic acid  (periplasm)
   Genes: k141_28_216

8. Tetrapeptide L,D-carboxypeptidase (periplasm) (4PCPpp)
   L-alanine-D-glutamate-meso-2,6-diaminoheptanedioate-D-alanine + H2O -> L-alanine-D-glutamate-meso-2,6-diaminoheptanedioate + D-Alanine  (periplasm)
   Genes: k141_57_143

9. GlcNAc-anhMurNAc transport in via proton symport (periplasm) (AGMt2pp)
   N-Acetyl-D-glucosamine(anhydrous)N-Acetylmuramic acid [periplasm] + H+ [periplasm] -> N-Acetyl-D-glucosamine(anhydrous)N-Acetylmuramic acid [cytosol] + H+ [cytosol]
   Genes: k141_82_119

10. N-Acetyl-D-glucosamine(anhydrous)N-Acetylmuramyl beta -1,4-N-acetylglucosaminidase (AGMH)
   N-Acetyl-D-glucosamine(anhydrous)N-Acetylmuramic acid + H2O -> N-Acetyl-D-glucosamine + 1,6-anhydrous-N-Acetylmuramate  (cytosol)
   Genes: k141_114_18 or k141_35_25

11. N-acetylglucosamine kinase (ACGAMK), EC 2.7.1.59
   N-Acetyl-D-glucosamine + ATP -> N-Acetyl-D-glucosamine 6-phosphate + ADP + H+  (cytosol)

12. 1,6-anhydrous-N-Acetylmuramate kinase (ANHMK)
   1,6-anhydrous-N-Acetylmuramate + ATP + H2O -> N-acetylmuramate 6-phosphate + ADP + H+  (cytosol)

13. N-Acetyl-D-glucosamine(anhydrous)N-Acetylmuramyl-tetrapeptide L,D-carboxypeptidase (periplasmic) (AGM4PCPpp)
   N-Acetyl-D-glucosamine(anhydrous)N-Acetylmuramyl-tetrapeptide + H2O -> D-Alanine + N-Acetyl-D-glucosamine(anhydrous)N-Acetylmuramyl-tripeptide  (periplasm)
   Genes: k141_57_143

14. N-Acetyl-D-glucosamine(anhydrous)N-Acetylmuramyl-tripeptide amidase (periplasm) (AGM3PApp)
   N-Acetyl-D-glucosamine(anhydrous)N-Acetylmuramyl-tripeptide + H2O -> L-alanine-D-glutamate-meso-2,6-diaminoheptanedioate + N-Acetyl-D-glucosamine(anhydrous)N-Acetylmuramic acid  (periplasm)
   Genes: k141_28_216

15. GlcNAc-anhMurNAc tripeptide transport in via proton symport (periplasm) (AGM3Pt2pp)
   N-Acetyl-D-glucosamine(anhydrous)N-Acetylmuramyl-tripeptide [periplasm] + H+ [periplasm] -> N-Acetyl-D-glucosamine(anhydrous)N-Acetylmuramyl-tripeptide [cytosol] + H+ [cytosol]
   Genes: k141_82_119

16. N-Acetyl-D-glucosamine(anhydrous)N-Acetylmuramyl-tripeptide amidase (AGM3PA)
   N-Acetyl-D-glucosamine(anhydrous)N-Acetylmuramyl-tripeptide + H2O -> L-alanine-D-glutamate-meso-2,6-diaminoheptanedioate + N-Acetyl-D-glucosamine(anhydrous)N-Acetylmuramic acid  (cytosol)
   Genes: k141_28_216

17. UDP-N-acetylmuramate:L-alanyl-gamma-D-glutamyl-meso-diaminopimelate ligase (UM3PL)
   L-alanine-D-glutamate-meso-2,6-diaminoheptanedioate + ATP + UDP-N-acetylmuramate -> ADP + H+ + Phosphate + UDP-N-acetylmuramoyl-L-alanyl-D-gamma-glutamyl-meso-2,6-diaminopimelate  (cytosol)
   Genes: k141_79_27

18. N-Acetyl-D-glucosamine(anhydrous)N-Acetylmuramyl-tripeptide beta -1,4-N-acetylglucosaminidase (AGM3PH)
   N-Acetyl-D-glucosamine(anhydrous)N-Acetylmuramyl-tripeptide + H2O -> N-Acetyl-D-glucosamine + 1,6-anhydrous-N-Acetylmuramyl-tripeptide  (cytosol)
   Genes: k141_114_18 or k141_35_25

19. Anhydrous-N-Acetylmuramyl-tripeptide amidase (AM3PA)
   1,6-anhydrous-N-Acetylmuramyl-tripeptide + H2O -> L-alanine-D-glutamate-meso-2,6-diaminoheptanedioate + 1,6-anhydrous-N-Acetylmuramate  (cytosol)
   Genes: k141_28_216

20. GlcNAc-anhMurNAc tetrapeptide transport in via proton symport (periplasm) (AGM4Pt2pp)
   N-Acetyl-D-glucosamine(anhydrous)N-Acetylmuramyl-tetrapeptide [periplasm] + H+ [periplasm] -> N-Acetyl-D-glucosamine(anhydrous)N-Acetylmuramyl-tetrapeptide [cytosol] + H+ [cytosol]
   Genes: k141_82_119

21. N-Acetyl-D-glucosamine(anhydrous)N-Acetylmuramyl-tetrapeptide amidase (AGM4PA)
   N-Acetyl-D-glucosamine(anhydrous)N-Acetylmuramyl-tetrapeptide + H2O -> L-alanine-D-glutamate-meso-2,6-diaminoheptanedioate-D-alanine + N-Acetyl-D-glucosamine(anhydrous)N-Acetylmuramic acid  (cytosol)
   Genes: k141_28_216

22. Tetrapeptide L,D-carboxypeptidase (4PCP)
   L-alanine-D-glutamate-meso-2,6-diaminoheptanedioate-D-alanine + H2O -> L-alanine-D-glutamate-meso-2,6-diaminoheptanedioate + D-Alanine  (cytosol)
   Genes: k141_41_36

23. UDP-N-acetylmuramate:L-alanyl-gamma-D-glutamyl-meso-diaminopimelate-D-alanine ligase (UM4PL)
   L-alanine-D-glutamate-meso-2,6-diaminoheptanedioate-D-alanine + ATP + UDP-N-acetylmuramate -> ADP + H+ + Phosphate + UDP-N-acetylmuramoyl-L-alanyl-D-gamma-glutamyl-meso-2,6-diaminopimelate-D-alanine  (cytosol)
   Genes: k141_79_27

24. UDP-N-acetylmuramoyl-L-alanyl-D-gamma-glutamyl-meso-2,6-diaminopimelate-D-alanine L,D-carboxypeptidase (UM4PCP)
   H2O + UDP-N-acetylmuramoyl-L-alanyl-D-gamma-glutamyl-meso-2,6-diaminopimelate-D-alanine -> D-Alanine + UDP-N-acetylmuramoyl-L-alanyl-D-gamma-glutamyl-meso-2,6-diaminopimelate  (cytosol)
   Genes: k141_41_36

25. N-Acetyl-D-glucosamine(anhydrous)N-Acetylmuramyl-tetrapeptide L,D-carboxypeptidase (AGM4PCP)
   N-Acetyl-D-glucosamine(anhydrous)N-Acetylmuramyl-tetrapeptide + H2O -> D-Alanine + N-Acetyl-D-glucosamine(anhydrous)N-Acetylmuramyl-tripeptide  (cytosol)
   Genes: k141_41_36

26. N-Acetyl-D-glucosamine(anhydrous)N-Acetylmuramyl-tetrapeptide beta -1,4-N-acetylglucosaminidase (AGM4PH)
   N-Acetyl-D-glucosamine(anhydrous)N-Acetylmuramyl-tetrapeptide + H2O -> N-Acetyl-D-glucosamine + 1,6-anhydrous-N-Acetylmuramyl-tetrapeptide  (cytosol)
   Genes: k141_114_18 or k141_35_25

27. Anhydrous-N-Acetylmuramyl-tetrapeptide amidase (AM4PA)
   1,6-anhydrous-N-Acetylmuramyl-tetrapeptide + H2O -> L-alanine-D-glutamate-meso-2,6-diaminoheptanedioate-D-alanine + 1,6-anhydrous-N-Acetylmuramate  (cytosol)
   Genes: k141_28_216

28. Anhydrous-N-Acetylmuramyl-tetrapeptide L,D-carboxypeptidase (AM4PCP)
   1,6-anhydrous-N-Acetylmuramyl-tetrapeptide + H2O -> D-Alanine + 1,6-anhydrous-N-Acetylmuramyl-tripeptide  (cytosol)
   Genes: k141_41_36

29. Murein D,D-endopeptidase (murein4px4p) (periplasm) (MDDEP1pp)
   H2O + Two disacharide linked murein units, tetrapeptide corsslinked tetrapeptide (A2pm->D-ala) (middle of chain) -> Two linked disacharide tetrapeptide murein units (uncrosslinked, middle of chain)  (periplasm)
   Genes: k141_14_32 or k141_57_143 or k141_92_73

30. Murein lytic transglycosylase (murein4p4p) (periplasm) (MLTGY1pp)
   Two linked disacharide tetrapeptide murein units (uncrosslinked, middle of chain) -> 2 N-Acetyl-D-glucosamine(anhydrous)N-Acetylmuramyl-tetrapeptide  (periplasm)
   Genes: k141_14_29 or k141_18_41 or k141_61_81

31. Murein L,D-endopeptidase (murein3px3p) (periplasm) (MLDEP1pp)
   H2O + Two disacharide linked murein units, tripeptide crosslinked tripeptide (A2pm->A2pm) (middle of chain) -> Two linked disacharide tripeptide murein units (uncrosslinked, middle of chain)  (periplasm)
   Genes: k141_14_32 or k141_51_12 or k141_82_51

32. Murein lytic transglycosylase (murein3p3p) (periplasm) (MLTGY3pp)
   Two linked disacharide tripeptide murein units (uncrosslinked, middle of chain) -> 2 N-Acetyl-D-glucosamine(anhydrous)N-Acetylmuramyl-tripeptide  (periplasm)
   Genes: k141_14_29 or k141_18_41 or k141_61_81

33. Murein L,D-endopeptidase (murein5px3p) (periplasm) (MLDEP2pp)
   H2O + Two disacharide linked murein units, pentapeptide corsslinked tripeptide (A2pm->A2pm) (middle of chain) -> Two linked disacharide pentapeptide and tripeptide murein units (uncrosslinked, middle of chain)  (periplasm)
   Genes: k141_14_32 or k141_51_12 or k141_82_51

34. Murein lytic transglycosylase (murein4p3p) (periplasm) (MLTGY2pp)
   Two linked disacharide tetrapeptide and tripeptide murein units (uncrosslinked, middle of chain) -> N-Acetyl-D-glucosamine(anhydrous)N-Acetylmuramyl-tripeptide + N-Acetyl-D-glucosamine(anhydrous)N-Acetylmuramyl-tetrapeptide  (periplasm)
   Genes: k141_14_29 or k141_18_41 or k141_61_81

Genes: k141_41_36, k141_57_143, k141_28_216, k141_114_18, k141_35_25, k141_82_119, k141_121_39, k141_14_12, k141_9_41, k141_14_32, k141_92_73, k141_51_12, k141_82_51, k141_14_29, k141_18_41, k141_61_81, k141_79_27